One subsystem of OptFlux repository model iJN746, a genome-scale metabolic model of Pseudomonas putida KT2440: 6 reactions and 6 genes.

reaction | equation | compartment | EC | gene rule | PMID
Gallate outer membrane porin transport | Gallic acid [extracellular] ⇌ Gallic acid [periplasm] | several | - | PP_2517 | -
GA/proton symport transport | Gallic acid [periplasm] + H+ [periplasm] ⇌ Gallic acid [cytoplasm] + H+ [cytoplasm] | several | - | PP_2519 | -
Gallic acid dioxygenase | Gallic acid + O2 → 2 H+ + 4-oxalomesaconate (keto form) | cytoplasm | - | PP_2518 | -
4-oxalmesaconate isomerase | 4-oxalomesaconate (keto form) ⇌ 4-Carboxy-2-hydroxyhexa-2,4-dienedioate | cytoplasm | 5.3.3.10 | PP_2513 | -
4-oxalmesaconate hydratase | H2O + 4-Carboxy-2-hydroxyhexa-2,4-dienedioate → 4-oxalcitromalate | cytoplasm | 4.2.1.80 | PP_2515 | -
4-oxalcitromalate aldolase | 4-oxalcitromalate → Oxaloacetate + Pyruvate | cytoplasm | 4.1.3.17 | PP_2514 | -

Genes: PP_2518, PP_2517, PP_2519, PP_2514, PP_2515, PP_2513

Subsystem: Gallic acid Metabolism